SGB_006 (petemeng/metagenomics-best-practices): m-cresol degradation
Organism: an organism or community that the file does not name
10 reactions and 9 genes.

reaction | equation | compartment | EC | gene rule | PMID
4-Hydroxybenzaldehyde:NADP+ oxidoreductase | H2O + NADP + p-Hydroxybenzaldehyde <-> 2 H+ + NADPH + 4-Hydroxybenzoate | cytosol | 1.2.1.96 | SGB_006__k141_14579_1 or SGB_006__k141_28413_9 or SGB_006__k141_37182_3 or SGB_006__k141_39141_5 or SGB_006__k141_42288_2 or SGB_006__k141_51712_3 | -
benzaldehyde:NADP+ oxidoreductase | H2O + NADP + Benzaldehyde <-> 2 H+ + NADPH + Benzoate | cytosol | 1.2.1.7 | SGB_006__k141_28413_9 | -
Phenylethylalcohol:NAD+ oxidoreductase | NAD + 2-phenylethanol <-> H+ + NADH + alpha-Tolualdehyde | cytosol | 1.1.1.1 | SGB_006__k141_11288_1 or SGB_006__k141_39141_3 or SGB_006__k141_8422_6 | -
4-Hydroxyphenylethanol:NAD+ oxidoreductase | NAD + Tyrosol <-> H+ + NADH + 4-Hydroxyphenylacetaldehyde | cytosol | 1.1.1.1 | SGB_006__k141_11288_1 or SGB_006__k141_39141_3 or SGB_006__k141_8422_6 | -
p-Methylbenzaldehyde:NADP+ oxidoreductase | H2O + NADP + p-Tolualdehyde <-> 2 H+ + NADPH + Toluate | cytosol | 1.2.1.7 | SGB_006__k141_28413_9 | -
Benzaldehyde dehydrogenase | H2O + NAD + p-Tolualdehyde <-> 2 H+ + NADH + Toluate | cytosol | 1.2.1.7 | SGB_006__k141_28413_9 | -
rxn03934 | H2O + NADP + o-Tolualdehyde <-> 2 H+ + NADPH + o-Toluate | cytosol | 1.2.1.7 | SGB_006__k141_28413_9 | -
rxn03935 | H2O + NADP + m-Tolualdehyde <-> 2 H+ + NADPH + m-toluate | cytosol | 1.2.1.7 | SGB_006__k141_28413_9 | -
Benzaldehyde dehydrogenase | H2O + NAD + m-Tolualdehyde <-> 2 H+ + NADH + m-toluate | cytosol | 1.2.1.7 | SGB_006__k141_28413_9 | -
3-hydroxybenzaldehyde:NADP+ oxidoreductase | H2O + NADP + 3-Hydroxybenzaldehyde <-> 2 H+ + NADPH + 3-Hydroxybenzoate | cytosol | 1.2.1.7 | SGB_006__k141_28413_9 | -

Genes: SGB_006__k141_14579_1, SGB_006__k141_28413_9, SGB_006__k141_37182_3, SGB_006__k141_39141_5, SGB_006__k141_42288_2, SGB_006__k141_51712_3, SGB_006__k141_11288_1, SGB_006__k141_39141_3, SGB_006__k141_8422_6